One subsystem of AGORA2 Escherichia coli IAI39, a genome-scale metabolic model of Escherichia coli IAI39, version 2.01: 7 reactions and 3 genes.

1. 7-alpha-hydroxysteroid dehydrogenase
   Cholate + Nicotinamide adenine dinucleotide ⇌ 3alpha,12alpha-Dihydroxy-7-oxo-5beta-cholanate + proton + Nicotinamide adenine dinucleotide - reduced  (cytosol)

2. 7-alpha hydroxysteroid dehydrogenase, NAD+ dependent, cholate specific, periplasmatic
   Cholate [periplasm] + Nicotinamide adenine dinucleotide [cytosol] ⇌ 3alpha,12alpha-Dihydroxy-7-oxo-5beta-cholanate [periplasm] + proton [cytosol] + Nicotinamide adenine dinucleotide - reduced [cytosol]

3. 7-alpha hydroxysteroid dehydrogenase, NAD+ dependent, chenodeoxycholate specific, periplasmatic
   chenodeoxycholate [periplasm] + Nicotinamide adenine dinucleotide [cytosol] ⇌ 7-Dehydrochenodeoxycholate [periplasm] + proton [cytosol] + Nicotinamide adenine dinucleotide - reduced [cytosol]

4. 7alpha,12alpha-dihydroxy-3-oxochol-4-enoate hydro-lyase
   7alpha,12alpha-Dihydroxy-3-oxochol-4-enoate ⇌ Water + 12alpha-Hydroxy-3-oxochola-4,6-dienoate  (cytosol)
   Genes: YP_002409124.1

5. Glycodeoxycholate hydrolysis by bile salt hydrolase (EC 3.5.1.24), periplasmatic
   Glycodeoxycholic Acid + Water → deoxycholic acid + Glycine + proton  (periplasm)

6. rxn03289
   3alpha,7alpha,12alpha,24-Tetrahydroxy-5beta-cholestanoyl-CoA + Nicotinamide adenine dinucleotide ⇌ 3alpha,7alpha,12alpha-trihydroxy-24-oxo-5beta-cholestan-26-oyl-CoA(4-) + proton + Nicotinamide adenine dinucleotide - reduced  (cytosol)
   Genes: ECIAI39_2493 or ECIAI39_3149

7. Taurodeoxycholate hydrolysis by bile salt hydrolase (EC 3.5.1.24), periplasmatic
   Water + Taurodeoxycholic acid → deoxycholic acid + Taurine  (periplasm)

Subsystem: Bile acid metabolism